Cardiolipin Biosynthesis CL(i-13:0/i-18:0/i-14:0/i-21:0) (SMP0059008, PW059944)

Organism: Homo sapiens
Category: Disease

Description:
Cardiolipin (CL) is an important component of the inner mitochondrial membrane where it constitutes about 20% of the total lipid composition. It is essential for the optimal function of numerous enzymes that are involved in mitochondrial energy metabolism. (Wikipedia) Cardiolipin biosynthesis occurs mainly in the mitochondria, but there also exists an alternative synthesis route for CDP-diacylglycerol that takes place in the endoplasmic reticulum. This second route may supplement this pathway. All membrane-localized enzymes are coloured dark green in the image. First, dihydroxyacetone phosphate (or glycerone phosphate) from glycolysis is used by the cytosolic enzyme glycerol-3-phosphate dehydrogenase [NAD(+)] to synthesize sn-glycerol 3-phosphate. Second, the mitochondrial outer membrane enzyme glycerol-3-phosphate acyltransferase esterifies an acyl-group to the sn-1 position of sn-glycerol 3-phosphate to form 1-acyl-sn-glycerol 3-phosphate (lysophosphatidic acid or LPA). Third, the enzyme 1-acyl-sn-glycerol-3-phosphate acyltransferase converts LPA into phosphatidic acid (PA or 1,2-diacyl-sn-glycerol 3-phosphate) by esterifying an acyl-group to the sn-2 position of the glycerol backbone. PA is then transferred to the inner mitochondrial membrane to continue cardiolipin synthesis. Fourth, magnesium-dependent phosphatidate cytidylyltransferase catalyzes the conversion of PA into CDP-diacylglycerol. Fifth, CDP-diacylglycerol--glycerol-3-phosphate 3-phosphatidyltransferase synthesizes phosphatidylglycerophosphate (PGP). Sixth, phosphatidylglycerophosphatase and protein-tyrosine phosphatase dephosphorylates PGP to form phosphatidylglycerol (PG). Last, cardiolipin synthase catalyzes the synthesis of cardiolipin by transferring a phosphatidyl group from a second CDP-diacylglycerol to PG. It requires a divalent metal cation cofactor. Newly synthesized cardiolipins undergo remodeling, a process carried out by the enzyme tafazzin. A mutated tafazzin gene disrupts this post-synthetic remodeling and causes Barth syndrome (BTHS), an X-linked human disease (PMID: 16973164). BTHS patients seem to lack acyl specificity and consequently, many potential cardiolipin species can exist (PMID: 16226238).

Reactions:
1. NADH + Dihydroxyacetone phosphate + Hydrogen Ion => NAD + Glycerol 3-phosphate; catalysed by Glycerol-3-phosphate dehydrogenase [NAD(+)], cytoplasmic (GPD1)
2. Isotridecanoyl-CoA + Glycerol 3-phosphate => Coenzyme A + LPA(i-13:0/0:0); catalysed by Glycerol-3-phosphate acyltransferase 1, mitochondrial (GPAM)
3. LPA(i-13:0/0:0) + Isooctadecanoyl-CoA => Coenzyme A + PA(i-13:0/i-18:0); catalysed by 1-acyl-sn-glycerol-3-phosphate acyltransferase epsilon (AGPAT5)
4. Cytidine triphosphate + PA(i-13:0/i-18:0) => CDP-DG(i-13:0/i-18:0) + Pyrophosphate; catalysed by Phosphatidate cytidylyltransferase 2 (CDS2); EC 2.7.7.41
5. CDP-DG(i-13:0/i-18:0) + Glycerol 3-phosphate => Cytidine monophosphate + PGP(i-13:0/i-18:0); catalysed by CDP-diacylglycerol--glycerol-3-phosphate 3-phosphatidyltransferase, mitochondrial (PGS1); EC 2.7.8.5
6. PGP(i-13:0/i-18:0) + Water => PG(i-13:0/i-18:0) + Phosphate; catalysed by Phosphatidylglycerophosphatase and protein-tyrosine phosphatase 1 (PTPMT1)
7. PG(i-13:0/i-18:0) + CDP-DG(i-14:0/i-21:0) => Cytidine monophosphate + CL(i-13:0/i-18:0/i-14:0/i-21:0); catalysed by Cardiolipin synthase (CRLS1)

Linked pathways:
Glycolysis via Dihydroxyacetone phosphate

Proteins:
Phosphatidate cytidylyltransferase 2 (CDS2, O95674); Cardiolipin synthase (CRLS1, Q9UJA2); CDP-diacylglycerol--glycerol-3-phosphate 3-phosphatidyltransferase, mitochondrial (PGS1, Q32NB8); Glycerol-3-phosphate acyltransferase 1, mitochondrial (GPAM, Q9HCL2); Glycerol-3-phosphate dehydrogenase [NAD(+)], cytoplasmic (GPD1, P21695); Phosphatidylglycerophosphatase and protein-tyrosine phosphatase 1 (PTPMT1, Q8WUK0); 1-acyl-sn-glycerol-3-phosphate acyltransferase epsilon (AGPAT5, Q9NUQ2)

Metabolites:
CDP-DG(i-13:0/i-18:0); CDP-DG(i-14:0/i-21:0); CL(i-13:0/i-18:0/i-14:0/i-21:0); Coenzyme A; Cytidine monophosphate; Cytidine triphosphate; Dihydroxyacetone phosphate; Glycerol 3-phosphate; Hydrogen Ion; Isooctadecanoyl-CoA; Isotridecanoyl-CoA; LPA(i-13:0/0:0); NAD; NADH; PA(i-13:0/i-18:0); PG(i-13:0/i-18:0); PGP(i-13:0/i-18:0); Phosphate; Pyrophosphate; Water

References:
PMID 16678169, PMID 21173190, PMID 22409430, PMID 18238778, PMID 16460752, PMID 24549054, PMID 7772607, PMID 14702039, PMID 17974005